Path2Models BMID000000141991: Sulfur metabolism
Organism: Bacillus cereus (strain B4264)
13 reactions and 17 genes.
The model assigns no subsystems; reactions are grouped by the KEGG pathway of their KEGG reaction, so a group may be only a fragment of its pathway. Arrows are two-way because the pipeline did not curate directions.

- acetate + L-cysteine zwitterion <-> O-acetyl-L-serine zwitterion + hydrogen sulfide in the intracellular. O3-acetyl-L-serine:hydrogen-sulfide 2-amino-2-carboxyethyltransferase (EC 2.5.1.47, 2.5.1.49, 2.5.1.65, 4.2.99.8), encoded by BCB4264_A0075 or BCB4264_A1837 or BCB4264_A4492 or MetaCyc_GI1K_77_MONOMER or MetaCyc_GI1K_1820_MONOMER. KEGG R00897.
- CoA + O-acetyl-L-serine zwitterion <-> acetyl-CoA(4-) + L-serine in the intracellular. acetyl-CoA:L-serine O-acetyltransferase (EC 2.3.1.30), encoded by BCB4264_A0109 or MetaCyc_GI1K_112_MONOMER. KEGG R00586.
- O-succinyl-L-homoserinate(1-) + hydrogen sulfide <-> homocysteine zwitterion + succinate(2-) in the intracellular. O4-succinyl-L-homoserine:hydrogen sulfide S-(3-amino-3-carboxypropyl)transferase (EC 2.5.1.-, 2.5.1.48, 4.2.99.9), encoded by BCB4264_A4370. KEGG R01288.
- 8 H(+) + 3 reduced ferredoxin + HSO(3)(-) <-> 3 oxidized ferredoxin + 3 H2O + hydrogen sulfide in the intracellular. Hydrogen-sulfide:ferredoxin oxidoreductase (EC 1.8.7.1), encoded by MetaCyc_GI1K_1468_MONOMER. KEGG R00859.
- 3 H2O + 3 NADP(+) + hydrogen sulfide <-> 3 H(+) + 3 NADPH + HSO(3)(-) in the intracellular. hydrogen-sulfide:NADP+ oxidoreductase (EC 1.8.1.2, 1.8.2.2), encoded by MetaCyc_GI1K_1468_MONOMER. KEGG R00858.
- H(+) + thioredoxin disulfide + adenosine 3',5'-bisphosphate + HSO(3)(-) <-> thioredoxin + 3'-phosphoadenosine-5'-phosphosulfate in the intracellular. adenosine 3',5'-bisphosphate,sulfite:oxidized-thioredoxin oxidoreductase (3'-phosphoadenosine-5'-phosphosulfate -forming) (EC 1.8.4.8), encoded by BCB4264_A1476 or MetaCyc_GI1K_1465_MONOMER. KEGG R02021.
- H(+) + 3'-phosphoadenosine-5'-phosphosulfate + ADP <-> adenosine 5'-phosphosulfate + ATP in the intracellular. ATP:adenylylsulfate 3'-phosphotransferase (EC 2.7.1.25), encoded by BCB4264_A1478 or MetaCyc_GI1K_1467_MONOMER. KEGG R00509.
- H(+) + ATP + sulfate <-> diphosphate(3-) + adenosine 5'-phosphosulfate in the intracellular. ATP:sulfate adenylyltransferase (EC 2.7.7.4), encoded by BCB4264_A1477 or MetaCyc_GI1K_1466_MONOMER. KEGG R00529.
- H2O + 3'-phosphoadenosine-5'-phosphosulfate <-> adenosine 5'-phosphosulfate + phosphate in the intracellular. 3'-Phospho-5'-adenylyl sulfate 3'-phosphohydrolase (EC 3.1.3.7), encoded by BCB4264_A1478. KEGG R00508.
- H(+) + sulfate + ADP <-> adenosine 5'-phosphosulfate + phosphate in the intracellular. ADP:sulfate adenylyltransferase (EC 2.7.7.5), encoded by BCB4264_A1477. KEGG R00530.
- H2O + adenosine 5'-phosphosulfate <-> 2 H(+) + AMP + sulfate in the intracellular. Adenylylsulfate sulfohydrolase (EC 3.6.2.1), encoded by BCB4264_A1477. KEGG R00531.
- 2 H(+) + H2O + aldehyde + flavin mononucleotide + HSO(3)(-) <-> FMNH2 + dioxygen + an alkanesulfonate in the intracellular. alkanesulfonate, reduced-FMN:oxygen oxidoreductase (EC 1.14.14.5), encoded by MetaCyc_GI1K_2904_MONOMER. KEGG R07210.
- CoA + O-succinyl-L-homoserinate(1-) <-> L-homoserine zwitterion + succinyl-CoA(5-) in the intracellular. Succinyl-CoA:L-homoserine O-succinyltransferase (EC 2.3.1.46), encoded by BCB4264_A5528. KEGG R01777.